Pathway: Lipopolysaccharide biosynthesis - Geobacter sp. FeAm09
KEGG pathway gef00540
Organism: Geobacter sp. FeAm09 (Prokaryotes > Bacteria > Thermodesulfobacteriota > Geobacter)
Derived from the reference map by orthology, which does not show that the pathway is active here.
Class: Metabolism > Glycan biosynthesis and metabolism

[KDO2-lipid A biosynthesis, Raetz pathway, LpxL-LpxM type (module M00060, partly present)]
1) UDP-N-acetyl-alpha-D-glucosamine => UDP-3-O-(3-hydroxytetradecanoyl)-N-acetylglucosamine. (3R)-3-Hydroxytetradecanoyl-[acyl-carrier protein] + UDP-N-acetyl-alpha-D-glucosamine <=> Acyl-carrier protein + UDP-3-O-(3-hydroxytetradecanoyl)-N-acetylglucosamine (R04567, EC 2.3.1.129). Catalysed by UDP-N-acetylglucosamine acyltransferase: lpxA (FO488_02955).
2) UDP-3-O-(3-hydroxytetradecanoyl)-N-acetylglucosamine => UDP-3-O-(3-hydroxytetradecanoyl)-D-glucosamine. UDP-3-O-(3-hydroxytetradecanoyl)-N-acetylglucosamine + H2O <=> UDP-3-O-(3-hydroxytetradecanoyl)-D-glucosamine + Acetate (R04587, EC 3.5.1.108). Catalysed by UDP-3-O-[3-hydroxymyristoyl] N-acetylglucosamine deacetylase: FO488_10275.
3) UDP-3-O-(3-hydroxytetradecanoyl)-D-glucosamine => UDP-2,3-bis(3-hydroxytetradecanoyl)glucosamine. UDP-3-O-(3-hydroxytetradecanoyl)-D-glucosamine + (3R)-3-Hydroxytetradecanoyl-[acyl-carrier protein] <=> UDP-2,3-bis(3-hydroxytetradecanoyl)glucosamine + Acyl-carrier protein (R04550, EC 2.3.1.191). Catalysed by UDP-3-O-[3-hydroxymyristoyl] glucosamine N-acyltransferase: lpxD (FO488_02735), lpxD (FO488_02945).
4) UDP-2,3-bis(3-hydroxytetradecanoyl)glucosamine => Lipid X. UDP-2,3-bis(3-hydroxytetradecanoyl)glucosamine + H2O <=> UMP + Lipid X (R04549, EC 3.6.1.54). Catalysed by UDP-2,3-diacylglucosamine hydrolase: FO488_14985.
5) UDP-2,3-bis(3-hydroxytetradecanoyl)glucosamine + Lipid X => Lipid A disaccharide. UDP-2,3-bis(3-hydroxytetradecanoyl)glucosamine + Lipid X <=> UDP + Lipid A disaccharide (R04606, EC 2.4.1.182). Catalysed by lipid-A-disaccharide synthase: FO488_02970.
6) Lipid A disaccharide => 2,3,2'3'-Tetrakis(3-hydroxytetradecanoyl)-D-glucosaminyl-1,6-beta-D-glucosamine 1,4'-bisphosphate. ATP + Lipid A disaccharide <=> ADP + 2,3,2'3'-Tetrakis(3-hydroxytetradecanoyl)-D-glucosaminyl-1,6-beta-D-glucosamine 1,4'-bisphosphate (R04657, EC 2.7.1.130). Catalysed by tetraacyldisaccharide 4'-kinase: lpxK (FO488_03000).
7) 2,3,2'3'-Tetrakis(3-hydroxytetradecanoyl)-D-glucosaminyl-1,6-beta-D-glucosamine 1,4'-bisphosphate => 3-Deoxy-D-manno-octulosonyl-lipid IV(A). 2,3,2'3'-Tetrakis(3-hydroxytetradecanoyl)-D-glucosaminyl-1,6-beta-D-glucosamine 1,4'-bisphosphate + CMP-3-deoxy-D-manno-octulosonate <=> 3-Deoxy-D-manno-octulosonyl-lipid IV(A) + CMP (R04658, EC 2.4.99.12). Catalysed by 3-deoxy-D-manno-octulosonic-acid transferase: FO488_02990.
8) 3-Deoxy-D-manno-octulosonyl-lipid IV(A) => KDO2-lipid IVA. 3-Deoxy-D-manno-octulosonyl-lipid IV(A) + CMP-3-deoxy-D-manno-octulosonate <=> KDO2-lipid IVA + CMP (R05074, EC 2.4.99.13). Catalysed by 3-deoxy-D-manno-octulosonic-acid transferase: FO488_02990.
9) KDO2-lipid IVA => Lauroyl-KDO2-lipid IV(A). Dodecanoyl-[acyl-carrier protein] + KDO2-lipid IVA <=> Lauroyl-KDO2-lipid IV(A) + Acyl-carrier protein (R05146, EC 2.3.1.241). Catalysed by Kdo2-lipid IVA lauroyltransferase/acyltransferase: FO488_02980, FO488_09850.
10) Lauroyl-KDO2-lipid IV(A) => KDO2-lipid A. Reaction R05075. No gene is listed for this step.

[Further reactions]
Lipid IVB => Deacyl-lipid IVB. Lipid IVB + H2O <=> Deacyl-lipid IVB + (R)-3-Hydroxymyristic acid (R12198, EC 3.1.1.-). Catalysed by lipid A 3-O-deacylase: FO488_09745.
2,3,2'3'-Tetrakis(3-hydroxytetradecanoyl)-D-glucosaminyl-1,6-beta-D-glucosamine 1,4'-bisphosphate => Deacyl-lipid IVA. 2,3,2'3'-Tetrakis(3-hydroxytetradecanoyl)-D-glucosaminyl-1,6-beta-D-glucosamine 1,4'-bisphosphate + H2O <=> Deacyl-lipid IVA + (R)-3-Hydroxymyristic acid (R12199, EC 3.1.1.-). Catalysed by lipid A 3-O-deacylase: FO488_09745.
Octadecanoyl-[acyl-carrier protein] + H. pylori KDO2-lipid IVA <=> Stearoyl-KDO2-lipid IVA + Acyl-carrier protein (R12193, EC 2.3.1.-). Catalysed by Kdo2-lipid IVA lauroyltransferase/acyltransferase: FO488_02980, FO488_09850.
3-Deoxy-D-manno-octulosonyl-lipid IV(A) + CMP-3-deoxy-D-manno-octulosonate <=> Di[3-deoxy-D-manno-octulosonyl]-lipid IV(A) + CMP (R06285, EC 2.4.99.13). Catalysed by 3-deoxy-D-manno-octulosonic-acid transferase: FO488_02990.

[Other genes on the map]
waaC (FO488_03060): lipopolysaccharide heptosyltransferase I [K02841; EC 2.4.99.23]
waaC (FO488_03070): lipopolysaccharide heptosyltransferase I [K02841; EC 2.4.99.23]
waaF (FO488_03010): lipopolysaccharide heptosyltransferase II [K02843; EC 2.4.99.24]
FO488_03030: glycosyltransferase family 9 protein [K02849; EC 2.4.99.25]
